Thiamine metabolism in Methylobacterium extorquens (strain PA1)
Subsystem of Path2Models BMID000000141395, a genome-scale metabolic model of Methylobacterium extorquens (strain PA1). It holds 12 reactions and 20 genes.
The model assigns no subsystems; reactions are grouped by the KEGG pathway of their KEGG reaction, so a group may be only a fragment of its pathway. Arrows are two-way because the pipeline did not curate directions.

1. Thiamin hydrolase, EC 3.5.99.2
   H2O + Thiamine <=> H(+) + 4-amino-5-hydroxymethyl-2-methylpyrimidine + 5-(2-hydroxyethyl)-4-methylthiazole  (intracellular)
   Genes: Mext_4454
   KEGG R02133

2. R03472
   4-amino-5-hydroxymethyl-2-methylpyrimidine <=> 5-amino-1-(5-phosphonato-D-ribosyl)imidazol-3-ium  (intracellular)
   Genes: Mext_1610
   KEGG R03472

3. ATP:4-amino-5-hydroxymethyl-2-methylpyrimidine 5-phosphotransferase, EC 2.7.1.49
   H(+) + ADP + 4-amino-2-methyl-5-phosphonatomethylpyrimidine(2-) <=> ATP + 4-amino-5-hydroxymethyl-2-methylpyrimidine  (intracellular)
   Genes: Mext_4470 or MetaCyc_GI32_4530_MONOMER
   KEGG R03471

4. ATP:4-methyl-5-(2-hydroxyethyl)-thiazole 2-phosphotransferase, EC 2.7.1.50
   H(+) + ADP + 4-methyl-5-(2-phosphonatooxyethyl)thiazole(2-) <=> ATP + 5-(2-hydroxyethyl)-4-methylthiazole  (intracellular)
   Genes: MetaCyc_GI32_4531_MONOMER
   KEGG R04448

5. glycine oxidase, EC 1.4.3.19
   2-iminoacetate <=> glycine  (intracellular)
   Genes: Mext_0605
   KEGG R07463

6. L-cysteine:[ThiI] sulfurtransferase, EC 2.8.1.7
   L-cysteine zwitterion + [Enzyme]-cysteine <=> L-alanine zwitterion + [Enzyme]-S-sulfanylcysteine  (intracellular)
   Genes: Mext_1178 or Mext_3976 or Mext_3980
   KEGG R07460

7. ATP:4-amino-2-methyl-5-phosphomethylpyrimidine phosphotransferase, EC 2.7.4.7
   2-Methyl-4-amino-5-hydroxymethylpyrimidine diphosphate + ADP <=> ATP + 4-amino-2-methyl-5-phosphonatomethylpyrimidine(2-)  (intracellular)
   Genes: Mext_4470 or MetaCyc_GI32_4530_MONOMER
   KEGG R04509

8. 2-methyl-4-amino-5-hydroxymethylpyrimidine-diphosphate:4-methyl-5-(2-phosphoethyl)-thiazole 2-methyl-4-aminopyridine-5-methenyltransferase, EC 2.5.1.3
   H(+) + 2-Methyl-4-amino-5-hydroxymethylpyrimidine diphosphate + 4-methyl-5-(2-phosphonatooxyethyl)thiazole(2-) <=> diphosphate(3-) + thiamine(1+) monophosphate(2-)  (intracellular)
   Genes: Mext_0602 or Mext_2370 or Mext_4471 or MetaCyc_GI32_613_MONOMER or MetaCyc_GI32_2413_MONOMER or MetaCyc_GI32_4531_MONOMER
   KEGG R03223

9. ATP:thiamin-phosphate phosphotransferase, EC 2.7.4.16
   ATP + thiamine(1+) monophosphate(2-) <=> ADP + Thiamine diphosphate  (intracellular)
   Genes: Mext_3160 or MetaCyc_GI32_3212_MONOMER
   KEGG R00617

10. Thiamin diphosphate phosphohydrolase, EC 3.6.1.15
   H2O + Thiamine diphosphate <=> H(+) + thiamine(1+) monophosphate(2-) + phosphate  (intracellular)
   Genes: Mext_3160
   KEGG R00615

11. 1-Deoxy-D-xylulose-5-phosphate pyruvate-lyase (carboxylating), EC 2.2.1.7
   H(+) + pyruvate + D-glyceraldehyde 3-phosphate <=> CO(2) + 1-deoxy-D-xylulose 5-phosphate(2-)  (intracellular)
   Genes: Mext_1939 or Mext_4309 or MetaCyc_GI32_1980_MONOMER or MetaCyc_GI32_4366_MONOMER
   KEGG R05636

12. 2-(2-carboxy-4-methylthiazol-5-yl)ethyl phosphate isomerase, EC 5.3.99.10
   2-(2-carboxy-4-methylthiazol-5-yl)ethyl phosphate <=> (R,Z)- 2-(2-carboxy-4-methylthiazol-5(2H)-ylidene)ethyl phosphate  (intracellular)
   KEGG R09977